Peptide metabolism in Staphylococcus aureus M0999
Subsystem of AGORA2 Staphylococcus aureus M0999, a genome-scale metabolic model of Staphylococcus aureus M0999, version 2.01. It holds 18 reactions and 3 genes.

1. Hydrolysis of L-alanyl-L-aspartate, EC 3.4.11.23
   L-alanyl-L-aspartate + Water ⇌ L-alanine + L-aspartate  (cytosol)
   Genes: U3Y_RS13220 or U3Y_RS08320 or U3Y_RS11215

2. Hydrolysis of L-alanyl-L-glutamine, EC 3.4.11.23
   L-alanyl-L-glutamine + Water ⇌ L-alanine + L-glutamine  (cytosol)
   Genes: U3Y_RS13220 or U3Y_RS08320 or U3Y_RS11215

3. Hydrolysis of L-alanyl-L-glutamate, EC 3.4.11.23
   L-alanyl-L-glutamate + Water ⇌ L-alanine + L-glutamate  (cytosol)
   Genes: U3Y_RS13220 or U3Y_RS08320 or U3Y_RS11215

4. Hydrolysis of L-alanylglycine, EC 3.4.11.23
   L-alanylglycine + Water ⇌ L-alanine + Glycine  (cytosol)
   Genes: U3Y_RS13220 or U3Y_RS08320 or U3Y_RS11215

5. Hydrolysis of L-alanyl-L-histidine, EC 3.4.11.23
   L-alanyl-L-histidine + Water ⇌ L-alanine + L-histidine  (cytosol)
   Genes: U3Y_RS13220 or U3Y_RS08320 or U3Y_RS11215

6. Hydrolysis of L-alanyl-L-leucine, EC 3.4.11.23
   L-alanyl-L-leucine + Water ⇌ L-alanine + L-leucine  (cytosol)
   Genes: U3Y_RS13220 or U3Y_RS08320 or U3Y_RS11215

7. Hydrolysis of L-alanyl-L-threonine, EC 3.4.11.23
   L-alanyl-L-threonine + Water ⇌ L-alanine + L-threonine  (cytosol)
   Genes: U3Y_RS13220 or U3Y_RS08320 or U3Y_RS11215

8. Hydrolysis of L-methionyl-L-alanine, EC 3.4.11.23
   Water + L-methionyl-L-alanine ⇌ L-alanine + L-methionine  (cytosol)
   Genes: U3Y_RS13220 or U3Y_RS08320 or U3Y_RS11215

9. Hydrolysis of Glycyl-L-methionine, EC 3.4.11.23
   Glycyl-L-methionine + Water ⇌ Glycine + L-methionine  (cytosol)
   Genes: U3Y_RS13220 or U3Y_RS08320 or U3Y_RS11215

10. Hydrolysis of Glycyl-L-asparagine, EC 3.4.11.23
   Glycyl-L-asparagine + Water ⇌ L-asparagine + Glycine  (cytosol)
   Genes: U3Y_RS13220 or U3Y_RS08320 or U3Y_RS11215

11. Hydrolysis of Glycyl-L-aspartate, EC 3.4.11.23
   Glycyl-L-aspartate + Water ⇌ L-aspartate + Glycine  (cytosol)
   Genes: U3Y_RS13220 or U3Y_RS08320 or U3Y_RS11215

12. Hydrolysis of Glycyl-L-glutamine, EC 3.4.11.23
   Glycyl-L-glutamine + Water ⇌ L-glutamine + Glycine  (cytosol)
   Genes: U3Y_RS13220 or U3Y_RS08320 or U3Y_RS11215

13. Hydrolysis of Glycyl-L-glutamate, EC 3.4.11.23
   Glycyl-L-glutamate + Water ⇌ L-glutamate + Glycine  (cytosol)
   Genes: U3Y_RS13220 or U3Y_RS08320 or U3Y_RS11215

14. Hydrolysis of Glycylleucine, EC 3.4.11.2
   Glycylleucine + Water ⇌ Glycine + L-leucine  (cytosol)
   Genes: U3Y_RS13220 or U3Y_RS08320 or U3Y_RS11215

15. Hydrolysis of Glycylphenylalanine, EC 3.4.11.2
   Glycylphenylalanine + Water ⇌ Glycine + L-phenylalanine  (cytosol)
   Genes: U3Y_RS13220 or U3Y_RS08320 or U3Y_RS11215

16. Hydrolysis of Prolylglycine, EC 3.4.13.18
   Glycylproline + Water ⇌ Glycine + L-proline  (cytosol)
   Genes: U3Y_RS13220 or U3Y_RS08320 or U3Y_RS11215

17. Hydrolysis of Glycyl-L-tyrosine, EC 3.4.11.23
   Glycyl-L-tyrosine + Water ⇌ Glycine + L-tyrosine  (cytosol)
   Genes: U3Y_RS13220 or U3Y_RS08320 or U3Y_RS11215

18. Gly-Cys aminopeptidase
   Gly-Cys + Water → L-cysteine + Glycine  (cytosol)
   Genes: U3Y_RS13220 or U3Y_RS08320 or U3Y_RS11215

Genes: U3Y_RS13220, U3Y_RS08320, U3Y_RS11215